299767.18 (emmamglass/ProbioticsAndWomensHealth): Fluorobenzoate degradation
Organism: Enterobacter ludwigii
7 reactions and 3 genes.
The model file names no subsystems; reactions are grouped by the subsystem or pathway that their identifiers have in BiGG, VMH, KEGG or MetaCyc, so a group may be only a fragment of its pathway.
The model names genes by KEGG entries, such as eec:EcWSU1_04350. These are probably homologs, not this organism's own genes.

1. 5-fluoromuconolactone lactonohydrolase (rxn07908_c), EC 3.1.1.45
   5-Fluoromuconolactone + H2O ⇌ F- + 2 H+ + Maleylacetate  (cytosol)
   Genes: eec:EcWSU1_04350 or dpg:DESPIGER_0862

2. 4-fluoromuconolactone lactonohydrolase (rxn07909_c), EC 3.1.1.45
   4-Fluoromuconolactone + H2O ⇌ 2 H+ + F- + Maleylacetate  (cytosol)
   Genes: eec:EcWSU1_04350 or dpg:DESPIGER_0862

3. 4-fluorobenzoate,NADH:oxygen oxidoreductase (1,2-hydroxylating) (rxn07898_c), EC 1.14.12.10
   4-Fluorobenzoate + NADH + O2 + H+ ⇌ 4-Fluorocyclohexadiene-cis,cis-1,2-diol-1-carboxylate + NAD  (cytosol)
   Genes: glu:F0M17_16125

4. 2-fluorobenzoate,NADH:oxygen oxidoreductase (1,2-hydroxylating) (rxn07889_c), EC 1.14.12.10
   2-Fluorobenzoate + NADH + O2 + H+ ⇌ 2-Fluorocyclohexadiene-cis,cis-1,2-diol-1-carboxylate + NAD  (cytosol)
   Genes: glu:F0M17_16125

5. 3-fluorobenzoate,NADH:oxygen oxidoreductase (1,2-hydroxylating) (rxn07896_c), EC 1.14.12.10
   3-Fluorobenzoate + NADH + O2 + H+ ⇌ 3-Fluorocyclohexadiene-cis,cis-1,2-diol-1-carboxylate + NAD  (cytosol)
   Genes: glu:F0M17_16125

6. 2-fluorobenzoate,NADH:oxygen oxidoreductase (1,2-hydroxylating) (rxn07890_c), EC 1.14.12.10
   NADH + O2 + H+ + 2-Fluorobenzoate ⇌ 6-Fluorocyclohexadiene-cis,cis-1,2-diol-1-carboxylate + NAD  (cytosol)
   Genes: glu:F0M17_16125

7. 3-fluorobenzoate,NADH:oxygen oxidoreductase (1,2-hydroxylating) (rxn07897_c), EC 1.14.12.10
   NADH + O2 + H+ + 3-Fluorobenzoate ⇌ 5-Fluorocyclohexadiene-cis,cis-1,2-diol-1-carboxylate + NAD  (cytosol)
   Genes: glu:F0M17_16125